Cardiolipin Biosynthesis CL(13:0/15:0/16:0/16:0) (SMP0303894)

Organism: Mus musculus
Category: Metabolite Pathway / Metabolic

Summary
Cardiolipin (CL) is an important component of the inner mitochondrial membrane where it constitutes about 20% of the total lipid composition. It is essential for the optimal function of numerous enzymes that are involved in mitochondrial energy metabolism (Wikipedia). Cardiolipin biosynthesis occurs mainly in the mitochondria, but there also exists an alternative synthesis route for CDP-diacylglycerol that takes place in the endoplasmic reticulum. This second route may supplement this pathway. All membrane-localized enzymes are coloured dark green in the image. First, dihydroxyacetone phosphate (or glycerone phosphate) from glycolysis is used by the cytosolic enzyme glycerol-3-phosphate dehydrogenase [NAD(+)] to synthesize sn-glycerol 3-phosphate. Second, the mitochondrial outer membrane enzyme glycerol-3-phosphate acyltransferase esterifies an acyl-group to the sn-1 position of sn-glycerol 3-phosphate to form 1-acyl-sn-glycerol 3-phosphate (lysophosphatidic acid or LPA). Third, the enzyme 1-acyl-sn-glycerol-3-phosphate acyltransferase converts LPA into phosphatidic acid (PA or 1,2-diacyl-sn-glycerol 3-phosphate) by esterifying an acyl-group to the sn-2 position of the glycerol backbone. PA is then transferred to the inner mitochondrial membrane to continue cardiolipin synthesis. Fourth, magnesium-dependent phosphatidate cytidylyltransferase catalyzes the conversion of PA into CDP-diacylglycerol. Fifth, CDP-diacylglycerol--glycerol-3-phosphate 3-phosphatidyltransferase synthesizes phosphatidylglycerophosphate (PGP). Sixth, phosphatidylglycerophosphatase and protein-tyrosine phosphatase dephosphorylates PGP to form phosphatidylglycerol (PG). Last, cardiolipin synthase catalyzes the synthesis of cardiolipin by transferring a phosphatidyl group from a second CDP-diacylglycerol to PG. It requires a divalent metal cation cofactor.

Reactions among these elements
1. Dihydroxyacetone phosphate + NADH => Glycerol 3-phosphate + NAD; catalyst: Glycerol-3-phosphate dehydrogenase [NAD(+)], cytoplasmic (Gpd1)

Proteins
Glycerol-3-phosphate dehydrogenase [NAD(+)], cytoplasmic (Gpd1, P13707); Glycerol-3-phosphate dehydrogenase [NAD(+)], cytoplasmic (Gpd1, Q5DTS5); 1-Acyl-sn-glycerol-3-phosphate acyltransferase epsilon (Agpat5, Q9D1E8); 1-acyl-sn-glycerol-3-phosphate acyltransferase epsilon (Agpat5, Q8CGN6); Phosphatidate cytidylyltransferase 2 (Cds2, Q99L43); Phosphatidate cytidylyltransferase 2 (Cds2, Q6NSU1); CDP-diacylglycerol--glycerol-3-phosphate 3-phosphatidyltransferase, mitochondrial (Pgs1, Q8BHF7); CDP-diacylglycerol--glycerol-3-phosphate 3-phosphatidyltransferase, mitochondrial (Pgs1, Q8R4R7); Phosphatidylglycerophosphatase and protein-tyrosine phosphatase 1 (Ptpmt1, Q66GT5); Phosphatidylglycerophosphatase and protein-tyrosine phosphatase 1 (Ptpmt1, Q9D622); Glycerol-3-phosphate acyltransferase; Cardiolipin synthase

Genes in the diagram
Gpam, Crls1

Metabolites
CDP-DG(16:0/16:0); Coenzyme A; Cytidine monophosphate; Cytidine triphosphate; Dihydroxyacetone phosphate; Glycerol 3-phosphate; Hydrogen Ion; NAD; NADH; Pentadecanoyl-CoA; PG(16:0/16:0); Phosphate; Pyrophosphate; Tridecanoyl-CoA; Water

References
PMID 3027100, PMID 3755721, PMID 3015943, PMID 1721057, PMID 16682971, PMID 16141072